Beta oxidation of unsaturated fatty acids (n-9) (peroxisomal) in Homo sapiens
Subsystem of HepG2model (SysBioChalmers/EnzymeConstrained_humanModels), a genome-scale metabolic model of Homo sapiens. It holds 38 reactions and 8 genes.

reaction | equation | compartment | EC | gene rule | PMID
HMR_3326: Acyl Coenzyme A Oxidase | hexacosenoyl-CoA + O2 → H2O2 + trans,cis-2,17-hexacosadienoyl-CoA | peroxisome | 1.3.3.6 | ACOX3 or ACOX1 | -
HMR_3327: Enoyl Coenzyme A Hydratase | H2O + trans,cis-2,17-hexacosadienoyl-CoA → 3(S)-hydroxy-hexacosenoyl-CoA | peroxisome | 4.2.1.17 | EHHADH | -
HMR_3328: 3-Hydroxyacyl Coenzyme A Dehydrogenase | 3(S)-hydroxy-hexacosenoyl-CoA + NAD+ → 3-oxo-hexacosenoyl-CoA + H+ + NADH | peroxisome | 1.1.1.35, 1.1.1.211 | EHHADH or HSD17B4 | -
HMR_3329: Acetyl Coenzyme A C-Acyltransferase | 3-oxo-hexacosenoyl-CoA + CoA → (15Z)-tetracosenoyl-CoA + acetyl-CoA | peroxisome | 2.3.1.16 | ACAA1 or MYO5B | -
HMR_3330: Acyl Coenzyme A Oxidase | (15Z)-tetracosenoyl-CoA + O2 → H2O2 + trans,cis-2,15-tetracosadienoyl-CoA | peroxisome | 1.3.3.6 | ACOX3 or ACOX1 | -
HMR_3331: Enoyl Coenzyme A Hydratase | H2O + trans,cis-2,15-tetracosadienoyl-CoA → 3(S)-hydroxy-cis-15-tetracosaenoyl-CoA | peroxisome | 4.2.1.17 | EHHADH | -
HMR_3332: 3-Hydroxyacyl Coenzyme A Dehydrogenase | 3(S)-hydroxy-cis-15-tetracosaenoyl-CoA + NAD+ → 3-oxo-cis-15-tetracosaenoyl-CoA + H+ + NADH | peroxisome | 1.1.1.35, 1.1.1.211 | EHHADH or HSD17B4 | -
HMR_3333: Acetyl Coenzyme A C-Acyltransferase | 3-oxo-cis-15-tetracosaenoyl-CoA + CoA → (13Z)-docosenoyl-CoA + acetyl-CoA | peroxisome | 2.3.1.16 | ACAA1 or MYO5B | -
HMR_3334: Acyl Coenzyme A Oxidase | (13Z)-docosenoyl-CoA + O2 → H2O2 + trans,cis-2,13-docosadienoyl-CoA | peroxisome | 1.3.3.6 | ACOX3 or ACOX1 | -
HMR_3335: Enoyl Coenzyme A Hydratase | H2O + trans,cis-2,13-docosadienoyl-CoA → 3(S)-hydroxy-13-cis-docosenoyl-CoA | peroxisome | 4.2.1.17 | EHHADH | -
HMR_3336: 3-Hydroxyacyl Coenzyme A Dehydrogenase | 3(S)-hydroxy-13-cis-docosenoyl-CoA + NAD+ → 3-oxo-13cis-docosenoyl-CoA + H+ + NADH | peroxisome | 1.1.1.35, 1.1.1.211 | EHHADH or HSD17B4 | -
HMR_3337: Acetyl Coenzyme A C-Acyltransferase | 3-oxo-13cis-docosenoyl-CoA + CoA → (11Z)-eicosenoyl-CoA + acetyl-CoA | peroxisome | 2.3.1.16 | ACAA1 or MYO5B | -
HMR_3338: Acyl Coenzyme A Oxidase | (11Z)-eicosenoyl-CoA + O2 → H2O2 + trans,cis-2,11-eicosadienoyl-CoA | peroxisome | 1.3.3.6 | ACOX3 or ACOX1 | -
HMR_3339: Enoyl Coenzyme A Hydratase | H2O + trans,cis-2,11-eicosadienoyl-CoA → 3(S)-hydroxy-11-cis-eicosenoyl-CoA | peroxisome | 4.2.1.17 | EHHADH | -
HMR_3340: 3-Hydroxyacyl Coenzyme A Dehydrogenase | 3(S)-hydroxy-11-cis-eicosenoyl-CoA + NAD+ → 3-oxo-11-cis-eicosenoyl-CoA + H+ + NADH | peroxisome | 1.1.1.35, 1.1.1.211 | EHHADH or HSD17B4 | -
HMR_3341: Acetyl Coenzyme A C-Acyltransferase | 3-oxo-11-cis-eicosenoyl-CoA + CoA → acetyl-CoA + oleoyl-CoA | peroxisome | 2.3.1.16 | ACAA1 or MYO5B | -
HMR_3342: Acyl Coenzyme A Oxidase | O2 + oleoyl-CoA → H2O2 + trans,cis-octadeca-2,9-dienoyl-CoA | peroxisome | 1.3.3.6 | ACOX3 or ACOX1 | -
HMR_3343: Enoyl Coenzyme A Hydratase | H2O + trans,cis-octadeca-2,9-dienoyl-CoA → (S)-3-hydroxyoleyleoyl-CoA | peroxisome | 4.2.1.17 | EHHADH | -
HMR_3344: 3-Hydroxyacyl Coenzyme A Dehydrogenase | (S)-3-hydroxyoleyleoyl-CoA + NAD+ → 3-oxooleoyl-CoA + H+ + NADH | peroxisome | 1.1.1.35, 1.1.1.211 | EHHADH or HSD17B4 | -
HMR_3345: Acetyl Coenzyme A C-Acyltransferase | 3-oxooleoyl-CoA + CoA → 7-hexadecenoyl-CoA + acetyl-CoA | peroxisome | 2.3.1.16 | ACAA1 or MYO5B | -
HMR_3346: Acyl Coenzyme A Oxidase | 7-hexadecenoyl-CoA + O2 → H2O2 + trans,cis-hexadeca-2,7-dienoyl-CoA | peroxisome | 1.3.3.6 | ACOX3 or ACOX1 | -
HMR_3347: Enoyl Coenzyme A Hydratase | H2O + trans,cis-hexadeca-2,7-dienoyl-CoA → (S)-3-hydroxy-7-hexadecenoyl-CoA | peroxisome | 4.2.1.17 | EHHADH | -
HMR_3348: 3-Hydroxyacyl Coenzyme A Dehydrogenase | (S)-3-hydroxy-7-hexadecenoyl-CoA + NAD+ → 3-oxo-7-hexadecenoyl-CoA + H+ + NADH | peroxisome | 1.1.1.35, 1.1.1.211 | EHHADH or HSD17B4 | -
HMR_3349: Acetyl Coenzyme A C-Acyltransferase | 3-oxo-7-hexadecenoyl-CoA + CoA → 5-tetradecenoyl-CoA + acetyl-CoA | peroxisome | 2.3.1.16 | ACAA1 or MYO5B | -
HMR_3350: Acyl Coenzyme A Oxidase | 5-tetradecenoyl-CoA + O2 → H2O2 + trans,cis-myristo-2,5-dienoyl-CoA | peroxisome | 1.3.3.6 | ACOX3 or ACOX1 | -
HMR_3351: Enoyl Coenzyme A Hydratase | H2O + trans,cis-myristo-2,5-dienoyl-CoA → cis-(3S)-hydroxytetradec-5-enoyl-CoA | peroxisome | 4.2.1.17 | EHHADH | -
HMR_3352: 3-Hydroxyacyl Coenzyme A Dehydrogenase | cis-(3S)-hydroxytetradec-5-enoyl-CoA + NAD+ → 3-oxomyrist-5-enoyl-CoA + H+ + NADH | peroxisome | 1.1.1.35, 1.1.1.211 | EHHADH or HSD17B4 | -
HMR_3353: Acetyl Coenzyme A C-Acyltransferase | 3-oxomyrist-5-enoyl-CoA + CoA → (3Z)-dodecenoyl-CoA + acetyl-CoA | peroxisome | 2.3.1.16 | ACAA1 or MYO5B | -
HMR_3355 | (2E)-dodecenoyl-CoA ⇌ (3Z)-dodecenoyl-CoA | peroxisome | 5.3.3.8 | EHHADH or ECI1 or ECI2 | -
HMR_3364 | O2 + palmitoleoyl-CoA → H2O2 + trans,cis-hexadeca-2,9-dienoyl-CoA | peroxisome | 1.3.3.6 | ACOX3 or ACOX1 | -
HMR_3365 | H2O + trans,cis-hexadeca-2,9-dienoyl-CoA → (S)-3-hydroxypalmitoleoyl-CoA | peroxisome | 4.2.1.17 | EHHADH | -
HMR_3367 | (S)-3-hydroxypalmitoleoyl-CoA + NAD+ → 3-oxopalmitoleoyl-CoA + H+ + NADH | peroxisome | 1.1.1.35, 1.1.1.211 | EHHADH or HSD17B4 | -
HMR_3368 | 3-oxopalmitoleoyl-CoA + CoA → (7Z)-tetradecenoyl-CoA + acetyl-CoA | peroxisome | 2.3.1.16 | ACAA1 or MYO5B | -
HMR_3369 | (7Z)-tetradecenoyl-CoA + O2 → H2O2 + trans,cis-myristo-2,7-dienoyl-CoA | peroxisome | 1.3.3.6 | ACOX3 or ACOX1 | -
HMR_3370 | H2O + trans,cis-myristo-2,7-dienoyl-CoA → cis-(3S)-hydroxytetradec-7-enoyl-CoA | peroxisome | 4.2.1.17 | EHHADH | -
HMR_3372 | cis-(3S)-hydroxytetradec-7-enoyl-CoA + NAD+ → 3-oxomyrist-7-enoyl-CoA + H+ + NADH | peroxisome | 1.1.1.35, 1.1.1.211 | EHHADH or HSD17B4 | -
HMR_3373 | 3-oxomyrist-7-enoyl-CoA + CoA → (5Z)-dodecenoyl-CoA + acetyl-CoA | peroxisome | 2.3.1.16 | ACAA1 or MYO5B | -
HMR_3375 | (2E)-dodecenoyl-CoA ⇌ (5Z)-dodecenoyl-CoA | peroxisome | 5.3.3.8 | EHHADH or ECI1 or ECI2 | -

Genes: ACOX3, ACOX1, EHHADH, HSD17B4, ACAA1, MYO5B, ECI1, ECI2